# Polyketide sugar unit biosynthesis - Burkholderia thailandensis 2003015869
KEGG pathway btha00523
Organism: Burkholderia thailandensis 2003015869 (Prokaryotes > Bacteria > Betaproteobacteria > Burkholderia)
Projected from a reference pathway through KEGG orthologs, so not all of it need apply to this organism.
Class: Metabolism > Metabolism of terpenoids and polyketides

dTDP-L-Rha biosynthesis, Glc-1P => dTDP-L-Rha (module M00793, complete in this genome)
1. D-Glucose 1-phosphate => dTDP-glucose. dTTP + D-Glucose 1-phosphate <=> Diphosphate + dTDP-glucose (R02328, EC 2.7.7.24). Catalysed by glucose-1-phosphate thymidylyltransferase: DR62_411.
2. dTDP-glucose => dTDP-4-oxo-6-deoxy-D-glucose. dTDP-glucose <=> dTDP-4-oxo-6-deoxy-D-glucose + H2O (R06513, EC 4.2.1.46). Catalysed by dTDP-glucose 4,6-dehydratase: DR62_412.
3. dTDP-4-oxo-6-deoxy-D-glucose <=> dTDP-4-dehydro-beta-L-rhamnose (R06514, EC 5.1.3.13). Catalysed by dTDP-4-dehydrorhamnose 3,5-epimerase: DR62_410.
4. dTDP-4-dehydro-beta-L-rhamnose => dTDP-L-rhamnose. dTDP-L-rhamnose + NADP+ <=> dTDP-4-dehydro-beta-L-rhamnose + NADPH + H+ (R02777, EC 1.1.1.133). Catalysed by dTDP-4-dehydrorhamnose reductase: DR62_409.

Further reactions
dTDP-6-deoxy-beta-L-talose <=> dTDP-L-rhamnose (R10279, EC 5.1.3.25). Catalysed by dTDP-L-rhamnose 4-epimerase: DR62_405.

Modules complete in this genome
dTDP-L-Rha biosynthesis, Glc-1P => dTDP-L-Rha (M00793)
